A KEGG organism pathway
Organism: Rickettsia endosymbiont of Culicoides impunctatus (Prokaryotes > Bacteria > Alphaproteobacteria > Rickettsia)
The steps and any description are KEGG's general ones. This genome's genes are matched to them by orthology.
Only part of this genome's gene assignments is listed here.

Reactions:
* L-Methionine => S-Adenosyl-L-methionine. Orthophosphate + Diphosphate + S-Adenosyl-L-methionine <=> ATP + L-Methionine + H2O (R00177, EC 2.5.1.6). Catalysed by S-adenosylmethionine synthetase: metK (LF885_05430).

The pathway described above: Biosynthesis of various plant secondary metabolites - Rickettsia endosymbiont of Culicoides impunctatus
KEGG pathway rem00999
Class: Metabolism > Biosynthesis of other secondary metabolites
